The Consensus Genome-Scale Metabolic Model of Yeast (hongzhonglu/digital_cell_course): Biosynthesis of unsaturated fatty acids
Organism: Saccharomyces cerevisiae S288C
13 reactions and 3 genes.

- H+ + NADPH + trans-but-2-enoyl-ACP -> NADP(+) + butanoyl-ACP in the mitochondrion. enoyl-ACP reductase (butanoyl-ACP) (EC 1.3.1.104), encoded by ETR1. PMID 11509667.
- H+ + NADPH + trans-hex-2-enoyl-ACP -> NADP(+) + hexanoyl-ACP in the mitochondrion. enoyl-ACP reductase (hexanoyl-ACP) (EC 1.3.1.104), encoded by ETR1. PMID 11509667.
- H+ + NADPH + trans-oct-2-enoyl-ACP -> NADP(+) + octanoyl-ACP in the mitochondrion. enoyl-ACP reductase (octanoyl-ACP) (EC 1.3.1.104), encoded by ETR1. PMID 11509667.
- (S)-3-hydroxytetradecanoyl-CoA <-> H2O + trans-tetradec-2-enoyl-CoA in the endoplasmic reticulum membrane. B-hydroxyacyl-CoA dehydratase (trans-tetradec-2-enoyl-CoA) (EC 4.2.1.134), encoded by PHS1. PMID 22345606.
- (S)-3-hydroxypalmitoyl-CoA <-> H2O + trans-hexadec-2-enoyl-CoA in the endoplasmic reticulum membrane. B-hydroxyacyl-CoA dehydratase (trans-hexadec-2-enoyl-CoA) (EC 4.2.1.134), encoded by PHS1. PMID 22345606.
- 3-hydroxyoctadecanoyl-CoA <-> H2O + trans-octadec-2-enoyl-CoA in the endoplasmic reticulum membrane. B-hydroxyacyl-CoA dehydratase (trans-octadec-2-enoyl-CoA) (EC 4.2.1.134), encoded by PHS1. PMID 22345606.
- 3-hydroxyicosanoyl-CoA <-> H2O + trans-icos-2-enoyl-CoA in the endoplasmic reticulum membrane. B-hydroxyacyl-CoA dehydratase (trans-icos-2-enoyl-CoA) (EC 4.2.1.134), encoded by PHS1. PMID 22345606.
- 3-hydroxydocosanoyl-CoA <-> H2O + trans-docos-2-enoyl-CoA in the endoplasmic reticulum membrane. B-hydroxyacyl-CoA dehydratase (trans-docos-2-enoyl-CoA) (EC 4.2.1.134), encoded by PHS1. PMID 22345606.
- 3-hydroxytetracosanoyl-CoA -> H2O + trans-tetracos-2-enoyl-CoA in the endoplasmic reticulum membrane. B-hydroxyacyl-CoA dehydratase (trans-tetracos-2-enoyl-CoA) (EC 4.2.1.134), encoded by PHS1. PMID 22345606. MetaNetX ID curated (PR #220) | rxnDirection curated (PR #227)
- (S)-3-hydroxyhexacosanoyl-CoA <-> H2O + trans-hexacos-2-enoyl-CoA in the endoplasmic reticulum membrane. B-hydroxyacyl-CoA dehydratase (trans-hexacos-2-enoyl-CoA) (EC 4.2.1.134), encoded by PHS1. PMID 22345606.
- H+ + palmitoyl-CoA + oxygen + NADH -> 2 H2O + palmitoleoyl-CoA(4-) + NAD in the endoplasmic reticulum membrane. palmitoyl-CoA desaturase (n-C16:0CoA -> n-C16:1CoA), ER membrane (EC 1.14.19.1), encoded by OLE1. PMID 22345606.
- H+ + stearoyl-CoA + oxygen + NADH -> 2 H2O + NAD + oleoyl-CoA in the endoplasmic reticulum membrane. stearoyl-CoA desaturase (n-C18:0CoA -> n-C18:1CoA), ER membrane (EC 1.14.19.1), encoded by OLE1. PMID 22345606.
- H2O + trans-2,cis-9-octadecadienoyl-CoA -> CoA + H+ + (9Z,12Z)-octadecadienoate in the cytoplasm. palmitoyl-CoA hydrolase (EC 3.1.2.-, 3.1.2.2), no gene assigned. metabolites observed in metabolomics data (PR #156)

Genes: ETR1, PHS1, OLE1